One subsystem of SRR9206367.asm1 (Gibbons-Lab/2021_microbiome_course_data), a genome-scale metabolic model of an organism or community that the file does not name: 4 reactions and 6 genes.
The model file names no subsystems; reactions are grouped by the subsystem or pathway that their identifiers have in BiGG, VMH, KEGG or MetaCyc, so a group may be only a fragment of its pathway.

- Dodecanoyl-ACP (n-C12:0ACP) + 2 H+ + Malonyl-[acyl-carrier protein] + Nicotinamide adenine dinucleotide phosphate - reduced => Acyl carrier protein + CO2 + H2O + Nicotinamide adenine dinucleotide phosphate + Cis-tetradec-7-enoyl-[acyl-carrier protein] (n-C14:1) in the cytosol. Fatty acid biosynthesis (n-C14:1), encoded by (k141_11_20 and k141_11_54 and k141_25_2) or (k141_11_20 and k141_11_54 and k141_25_2 and k141_42_57). MetaNetX MNXR99417.
- Acetyl-CoA + 23 H+ + 8 Malonyl CoA + 16 Nicotinamide adenine dinucleotide phosphate - reduced => 8 CO2 + 9 Coenzyme A + 7 H2O + 16 Nicotinamide adenine dinucleotide phosphate + Octadecanoate (n-C18:0) in the cytosol. B-ketoacyl synthetase (octadecanoate) (EC 2.3.1.41), encoded by (k141_11_54 and k141_25_2 and k141_42_57 and k141_43_418) or (k141_11_54 and k141_25_2 and k141_35_401 and k141_42_57 and k141_43_418). MetaNetX MNXR100911.
- Acetyl-CoA + 22 H+ + 8 Malonyl CoA + 15 Nicotinamide adenine dinucleotide phosphate - reduced => 8 CO2 + 9 Coenzyme A + 7 H2O + 15 Nicotinamide adenine dinucleotide phosphate + Octadecenoate (n-C18:1) in the cytosol. B-ketoacyl synthetase (n-C18:1), encoded by (k141_11_54 and k141_25_2 and k141_42_57 and k141_43_418) or (k141_11_54 and k141_25_2 and k141_35_401 and k141_42_57 and k141_43_418). MetaNetX MNXR100915.
- Acetyl-CoA + 19 H+ + 7 Malonyl CoA + 13 Nicotinamide adenine dinucleotide phosphate - reduced => 7 CO2 + 8 Coenzyme A + 6 H2O + Hexadecenoate (n-C16:1) + 13 Nicotinamide adenine dinucleotide phosphate in the cytosol. B-ketoacyl synthetase (n-C16:1), encoded by (k141_11_54 and k141_25_2 and k141_42_57 and k141_43_418) or (k141_11_54 and k141_25_2 and k141_35_401 and k141_42_57 and k141_43_418). MetaNetX MNXR100923.

Subsystem: Fatty acid synthesis